A KEGG organism pathway
Organism: Listeria monocytogenes EGD (serotype 1/2a) (Prokaryotes > Bacteria > Bacilli > Listeria)
Genes are placed on KEGG's reference pathway by orthology. The organism may not use every step.

Reactions:
  1-Hydroxymethylnaphthalene => 1-Naphthaldehyde. 1-Hydroxymethylnaphthalene + NAD+ <=> 1-Naphthaldehyde + NADH + H+ (R06917, EC 1.1.1.1). Catalysed by acetaldehyde dehydrogenase / alcohol dehydrogenase: Alcohol dehydrogenase (LMON_1702).
  (2-Naphthyl)methanol => 2-Naphthaldehyde. (2-Naphthyl)methanol + NAD+ <=> 2-Naphthaldehyde + NADH + H+ (R06927, EC 1.1.1.1). Catalysed by acetaldehyde dehydrogenase / alcohol dehydrogenase: Alcohol dehydrogenase.

Name of this pathway: Naphthalene degradation - Listeria monocytogenes EGD (serotype 1/2a)
KEGG pathway lmod00626
Class: Metabolism > Xenobiotics biodegradation and metabolism
